Pathway: Sulfur relay system - Vibrio sp. B1Z05
KEGG pathway viq04122
Organism: Vibrio sp. B1Z05 (Prokaryotes > Bacteria > other Gammaproteobacteria > Vibrio)
Genes are placed on KEGG's reference pathway by orthology. The organism may not use every step.
Only part of this genome's gene assignments is listed here.
Class: Genetic Information Processing > Folding, sorting and degradation

[Genes]
  thiI (QV280_09545): tRNA uracil 4-sulfurtransferase [K03151; EC 2.8.1.4]
  moaC (QV280_04175): cyclic pyranopterin monophosphate synthase [K03637; EC 4.6.1.17]
  tusA (QV280_00050): tRNA 2-thiouridine synthesizing protein A [K04085; EC 2.8.1.-]
